A KEGG organism pathway
Organism: Escherichia coli O6:K15:H31 536 (UPEC) (Prokaryotes > Bacteria > Enterobacteria > Escherichia)
The steps and any description are KEGG's general ones. This genome's genes are matched to them by orthology.

## Reaction sequence 1
1) D-Glyceraldehyde 3-phosphate + Pyruvate <=> 1-Deoxy-D-xylulose 5-phosphate. Pyruvate + D-Glyceraldehyde 3-phosphate <=> 1-Deoxy-D-xylulose 5-phosphate + CO2 (R05636, EC 2.2.1.7). Catalysed by 1-deoxy-D-xylulose-5-phosphate synthase: ECP_0479.
2) 1-Deoxy-D-xylulose 5-phosphate => 2-C-Methyl-D-erythritol 4-phosphate. 2-C-Methyl-D-erythritol 4-phosphate + NADP+ <=> 1-Deoxy-D-xylulose 5-phosphate + NADPH + H+ (R05688, EC 1.1.1.267). Catalysed by 1-deoxy-D-xylulose-5-phosphate reductoisomerase: ECP_0181.
3) 2-C-Methyl-D-erythritol 4-phosphate => 4-(Cytidine 5'-diphospho)-2-C-methyl-D-erythritol. 2-C-Methyl-D-erythritol 4-phosphate + CTP <=> 4-(Cytidine 5'-diphospho)-2-C-methyl-D-erythritol + Diphosphate (R05633, EC 2.7.7.60). Catalysed by 2-C-methyl-D-erythritol 4-phosphate cytidylyltransferase: ECP_2729.
4) 4-(Cytidine 5'-diphospho)-2-C-methyl-D-erythritol => 2-Phospho-4-(cytidine 5'-diphospho)-2-C-methyl-D-erythritol. 4-(Cytidine 5'-diphospho)-2-C-methyl-D-erythritol + ATP <=> 2-Phospho-4-(cytidine 5'-diphospho)-2-C-methyl-D-erythritol + ADP (R05634, EC 2.7.1.148). Catalysed by 4-diphosphocytidyl-2-C-methyl-D-erythritol kinase: ECP_1256.
5) 2-Phospho-4-(cytidine 5'-diphospho)-2-C-methyl-D-erythritol => 2-C-Methyl-D-erythritol 2,4-cyclodiphosphate. 2-Phospho-4-(cytidine 5'-diphospho)-2-C-methyl-D-erythritol <=> 2-C-Methyl-D-erythritol 2,4-cyclodiphosphate + CMP (R05637, EC 4.6.1.12). Catalysed by 2-C-methyl-D-erythritol 2,4-cyclodiphosphate synthase: ECP_2728.
6) 2-C-Methyl-D-erythritol 2,4-cyclodiphosphate => 1-Hydroxy-2-methyl-2-butenyl 4-diphosphate. 2-C-Methyl-D-erythritol 2,4-cyclodiphosphate + 2 Reduced ferredoxin <=> 1-Hydroxy-2-methyl-2-butenyl 4-diphosphate + H2O + 2 Oxidized ferredoxin (R08689, EC 1.17.7.1). Catalysed by (E)-4-hydroxy-3-methylbut-2-enyl-diphosphate synthase: ECP_2520. Alternatively: 1-Hydroxy-2-methyl-2-butenyl 4-diphosphate + H2O + Oxidized flavodoxin <=> 2-C-Methyl-D-erythritol 2,4-cyclodiphosphate + Reduced flavodoxin (R10859, EC 1.17.7.3). Catalysed by (E)-4-hydroxy-3-methylbut-2-enyl-diphosphate synthase: ECP_2520.
7) 1-Hydroxy-2-methyl-2-butenyl 4-diphosphate => Isopentenyl diphosphate. 1-Hydroxy-2-methyl-2-butenyl 4-diphosphate + 2 Reduced ferredoxin + 2 H+ <=> Isopentenyl diphosphate + 2 Oxidized ferredoxin + H2O (R05884, EC 1.17.7.4). Catalysed by 4-hydroxy-3-methylbut-2-en-1-yl diphosphate reductase: ECP_0027.
8) Isopentenyl diphosphate <=> Dimethylallyl diphosphate (R01123, EC 5.3.3.2). Catalysed by isopentenyl-diphosphate Delta-isomerase: ECP_2882.

## Reaction sequence 2 (genes listed for only part of it)
1) Dimethylallyl diphosphate + Isopentenyl diphosphate => Geranyl diphosphate. Dimethylallyl diphosphate + Isopentenyl diphosphate <=> Diphosphate + Geranyl diphosphate (R01658, EC 2.5.1.1). Catalysed by farnesyl diphosphate synthase: ECP_0480.
2) Geranyl diphosphate + Isopentenyl diphosphate => trans,trans-Farnesyl diphosphate. Geranyl diphosphate + Isopentenyl diphosphate <=> Diphosphate + trans,trans-Farnesyl diphosphate (R02003, EC 2.5.1.10). Catalysed by farnesyl diphosphate synthase: ECP_0480.
3) trans,trans-Farnesyl diphosphate + Isopentenyl diphosphate => Geranylgeranyl diphosphate. Reaction R02061. No gene is listed for this step.

## Further reactions
  Acetyl-CoA <=> Acetoacetyl-CoA. 2 Acetyl-CoA <=> CoA + Acetoacetyl-CoA (R00238, EC 2.3.1.9). Catalysed by acetyl-CoA C-acetyltransferase: ECP_2857, ECP_2268.
  trans-Anhydromevalonate 5-phosphate => Isopentenyl phosphate. trans-Anhydromevalonate 5-phosphate <=> Isopentenyl phosphate + CO2 (R12895, EC 4.1.1.126). Catalysed by flavin prenyltransferase: ECP_2350.
  1-Hydroxy-2-methyl-2-butenyl 4-diphosphate => Dimethylallyl diphosphate. Dimethylallyl diphosphate + 2 Oxidized ferredoxin + H2O <=> 1-Hydroxy-2-methyl-2-butenyl 4-diphosphate + 2 Reduced ferredoxin + 2 H+ (R08210, EC 1.17.7.4). Catalysed by 4-hydroxy-3-methylbut-2-en-1-yl diphosphate reductase: ECP_0027.
  trans,trans-Farnesyl diphosphate => di-trans,poly-cis-Undecaprenyl diphosphate. trans,trans-Farnesyl diphosphate + 8 Isopentenyl diphosphate <=> di-trans,poly-cis-Undecaprenyl diphosphate + 8 Diphosphate (R06447, EC 2.5.1.31). Catalysed by undecaprenyl diphosphate synthase: ECP_0182.
  trans,trans-Farnesyl diphosphate => all-trans-Octaprenyl diphosphate. trans,trans-Farnesyl diphosphate + 5 Isopentenyl diphosphate <=> all-trans-Octaprenyl diphosphate + 5 Diphosphate (R09248, EC 2.5.1.90). Catalysed by octaprenyl-diphosphate synthase: ECP_3274.

Name of this pathway: Terpenoid backbone biosynthesis - Escherichia coli O6:K15:H31 536 (UPEC)
KEGG pathway ecp00900
Class: Metabolism > Metabolism of terpenoids and polyketides

Terpenoids, also known as isoprenoids, are a large class of natural products consisting of isoprene (C5) units. There are two biosynthetic pathways, the mevalonate pathway and the non-mevalonate pathway or the MEP/DOXP pathway, for the terpenoid building blocks: isopentenyl diphosphate (IPP) and dimethylallyl diphosphate (DMAPP). The action of prenyltransferases then generates higher-order building blocks: geranyl diphosphate (GPP), farsenyl diphosphate (FPP), and geranylgeranyl diphosphate (GGPP), which are the precursors of monoterpenoids (C10), sesquiterpenoids (C15), and diterpenoids (C20), respectively. Condensation of these building blocks gives rise to the precursors of sterols (C30) and carotenoids (C40). The MEP/DOXP pathway is absent in higher animals and fungi, but in green plants the MEP/DOXP and mevalonate pathways co-exist in separate cellular compartments. The MEP/DOXP pathway, operating in the plastids, is responsible for the formation of essential oil monoterpenes and linalyl acetate, some sesquiterpenes, diterpenes, and carotenoids and phytol. The mevalonate pathway, operating in the cytosol, gives rise to triterpenes, sterols, and most sesquiterpenes.

## Modules complete in this genome
  C10-C20 isoprenoid biosynthesis, bacteria (M00364)
  C5 isoprenoid biosynthesis, non-mevalonate pathway (M00096)
